Streptomycin biosynthesis in an organism or community that the file does not name
Subsystem of 2014_09_10_model (marichards/methanococcus), a genome-scale metabolic model of an organism or community that the file does not name. It holds 4 reactions and 2 genes.
The model file names no subsystems; reactions are grouped by the subsystem or pathway that their identifiers have in BiGG, VMH, KEGG or MetaCyc, so a group may be only a fragment of its pathway.

1. dTTP:alpha-D-glucose-1-phosphate thymidylyltransferase, EC 2.7.7.24
   TTP + Glucose-1-phosphate -> PPi + dTDPglucose  (cytosol)
   Genes: mmp1076

2. dTDPglucose 4,6-hydro-lyase, EC 4.2.1.46
   dTDPglucose -> H2O + dTDP-4-oxo-6-deoxy-D-glucose  (cytosol)
   Genes: mmp1090

3. dTDP-4-dehydro-6-deoxy-D-glucose 3,5-epimerase, EC 5.1.3.13
   dTDP-4-oxo-6-deoxy-D-glucose -> dTDP-4-oxo-L-rhamnose  (cytosol)

4. dTDP-6-deoxy-L-mannose:NADP+ 4-oxidoreductase, EC 1.1.1.133
   H + NADPH + dTDP-4-oxo-L-rhamnose -> NADP + dTDP-rhamnose  (cytosol)